Secondary transporters in an organism or community that the file does not name
Subsystem of SRR9206312.asm1 (Gibbons-Lab/2021_microbiome_course_data), a genome-scale metabolic model of an organism or community that the file does not name. It holds 6 reactions and 5 genes.
The model file names no subsystems; reactions are grouped by the subsystem or pathway that their identifiers have in BiGG, VMH, KEGG or MetaCyc, so a group may be only a fragment of its pathway.

reaction | equation | compartment | EC | gene rule | PMID
ABG4t2 | 4-aminobenzoate-glutamate [extracellular space] + H+ [extracellular space] => 4-aminobenzoate-glutamate [cytosol] + H+ [cytosol] | several | - | k141_127_57 | -
CAt6 | Calcium [cytosol] + Sodium [extracellular space] <=> Calcium [extracellular space] + Sodium [cytosol] | several | - | k141_24_5 | -
GALt2_3 | Beta D-Galactose [extracellular space] + H+ [extracellular space] => Beta D-Galactose [cytosol] + H+ [cytosol] | several | - | - | -
NAt6 | H+ [extracellular space] + Sodium [extracellular space] => H+ [cytosol] + Sodium [cytosol] | several | - | k141_127_123 or k141_137_54 | -
D sorbitol transport in via proton symport | H+ [extracellular space] + D-Sorbitol [extracellular space] => H+ [cytosol] + D-Sorbitol [cytosol] | several | - | - | -
Major Facilitator(MFS) TCDB:2.A.1.14.6 | Sodium [extracellular space] + Phosphate [extracellular space] => Sodium [cytosol] + Phosphate [cytosol] | several | - | k141_22_13 | -